One subsystem of AGORA2 Escherichia coli KTE213, a genome-scale metabolic model of Escherichia coli KTE213, version 2.01: 35 reactions and 45 genes.

1. 2-Aryl-2-methylmalonate carboxy-lyase
   2-Aryl-2-methylmalonate + H+ ⇌ 2-Arylpropionate + CO2  (cytosol)
   Genes: A171_RS13630 or WP_001283480.1

2. alcophosphamide:NAD+ oxidoreductase
   Aldophosphamide + H+ + NADH ⇌ Alcophosphamide + NAD+  (cytosol)
   Genes: A171_RS03685 or A171_RS07325 or WP_001058802.1 or A171_RS19405 or WP_071589448.1 or A171_RS18505 or WP_001362455.1 or A171_RS26655 or A171_RS01165

3. 2-carboxybenzaldehyde dehydrogenase
   H2O + NAD+ + o-Formylbenzoic acid ⇌ 2 H+ + NADH + Phthalate  (cytosol)
   Genes: WP_000799946.1 or A171_RS08200 or WP_001289165.1

4. Cyclohexylamine:oxygen oxidoreductase (deaminating)
   Cyclohexylamine + H2O + O2 → Cyclohexanone + Hydrogen peroxide + Ammonium  (cytosol)
   Genes: WP_001094404.1 or A171_RS12415

5. (1-Hydroxycyclohexan-1-yl)acetyl-CoA cyclohexanone-lyase
   (1-Hydroxycyclohexan-1-yl)acetyl-CoA ⇌ Acetyl-CoA + Cyclohexanone + H+  (cytosol)
   Genes: WP_001013507.1 or A171_RS01035

6. cis-3-Chloro-2-propene-1-ol:NAD+ oxidoreductase
   cis-3-Chloro-2-propene-1-ol + NAD+ ⇌ cis-3-Chloroallyl aldehyde + H+ + NADH  (cytosol)
   Genes: WP_001362455.1 or A171_RS18505 or WP_071589448.1 or A171_RS19405 or WP_001058802.1 or A171_RS07325 or A171_RS03685 or A171_RS01165 or A171_RS26655

7. Cephalosporin-C acetylhdrolase
   Cephalosporin C + H2O ⇌ Acetate + Deacetylcephalosporin C + H+  (cytosol)
   Genes: WP_001544943.1 or WP_001309096.1

8. Malonyl-CoA:3,4-dichloroaniline N-malonyltransferase
   3,4-Dichloroaniline + Malonyl-CoA ⇌ N-(3,4-Dichlorophenyl)-malonamate + CoA  (cytosol)
   Genes: WP_001544555.1 or A171_RS18600

9. Dichloromethane chloride-lyase (chloride-hydrolysing)
   Dichloromethane + H2O ⇌ 2 Hydrochloric Acid + formaldehyde  (cytosol)
   Genes: A171_RS06000 or WP_000281696.1 or A171_RS09935

10. formaldehyde:NAD+ oxidoreductase (mycothiol-formylating)
   formaldehyde + Mycothiol + NAD+ ⇌ H+ + NADH + S-Formylmycothiol  (cytosol)
   Genes: WP_001289165.1 or WP_000799946.1 or A171_RS08200

11. 5,6-dihydro-5-fluorouracil amidohydrolase
   5,6-Dihydro-5-fluorouracil + H2O ⇌ alpha-Fluoro-beta-ureidopropionic acid + H+  (cytosol)
   Genes: A171_RS04230 or A171_RS06935

12. 5-deoxy-5-fluorocytidine aminohydrolase
   5-Deoxy-5-fluorocytidine + H2O + H+ ⇌ 5-Deoxy-5-fluorouridine + Ammonium  (cytosol)
   Genes: A171_RS00185

13. N-Formimino-L-aspartate iminohydrolase
   H2O + N-Formimino-L-aspartate ⇌ N-Formyl-L-aspartate + Ammonium  (cytosol)
   Genes: A171_RS00250

14. ATP:5-fluorodeoxyuridine 5-phosphotransferase
   5-Fluorodeoxyuridine + ATP ⇌ 5-Fluorodeoxyuridine monophosphate + ADP  (cytosol)
   Genes: WP_001173673.1

15. ATP:5-fluorouridine 5-phosphotransferase
   5-Fluorouridine + ATP ⇌ 5-Fluorouridine monophosphate + ADP  (cytosol)
   Genes: A171_RS11125 or WP_000808352.1

16. 5-fluorouridine monophosphate:diphosphate phospho-alpha-D-ribosyl-transferase
   5-Fluorouracil + H+ + 5-Phospho-alpha-D-ribose 1-diphosphate ⇌ 5-Fluorouridine monophosphate + Diphosphate  (cytosol)
   Genes: A171_RS14160 or WP_000334221.1

17. ATP:guanidinoethyyl-methyl-phosphate phosphotransferase
   ATP + Guanidinoethyl methyl phosphate ⇌ ADP + H+ + N-Phosphoguanidinoethyl methyl phosphate  (cytosol)
   Genes: A171_RS13055 or WP_000529576.1

18. 4-Hydroxybenzoylformate carboxy-lyase
   4-Hydroxybenzoylformate + H+ ⇌ 4-Hydroxybenzaldehyde (iJN746) + CO2  (cytosol)
   Genes: A171_RS17025

19. Trichloroethanol:NAD+ Oxidoreductase, EC 1.1.1.1
   Chloral Hydrate + H+ + NADH → Trichloroethanol + H2O + NAD+  (cytosol)
   Genes: A171_RS01165 or A171_RS26655 or A171_RS18505 or WP_001362455.1 or WP_001058802.1 or A171_RS03685 or A171_RS07325 or WP_071589448.1 or A171_RS19405

20. 4-Hydroxymethylsalicylaldehyde: NAD+ Oxidoreductase
   2-Hydroxy-4-hydroxymethyl-benzaldehyde + H2O + NAD+ ⇌ 4-Hydroxymethylsalicylate + 2 H+ + NADH  (cytosol)
   Genes: WP_000799946.1 or A171_RS08200 or WP_001289165.1

21. 1-Hydroxy-2-naphthaldehyde: NAD+ Oxidoreductase
   1-Hydroxy-2-naphthaldehyde + H2O + NAD+ ⇌ 1-Hydroxy-2-naphthoate + 2 H+ + NADH  (cytosol)
   Genes: WP_000799946.1 or A171_RS08200 or WP_001289165.1

22. 2-hydroxy-6-oxocyclohexane-1-carbonyl-CoA hydrolase (decyclizing)
   6-Oxo-2-hydroxycyclohexane-1-carboxyl-CoA + H2O ⇌ 3-Hydroxypimelyl-CoA + H+  (cytosol)
   Genes: A171_RS14940 or WP_000425470.1 or A171_RS01020 or WP_000419037.1

23. 4-hydroxy-5-phenyltetrahydro-1,3-oxazin-2-one:NAD+ oxidoreductase
   4-Hydroxy-5-phenyltetrahydro-1,3-oxazin-2-one + NAD+ ⇌ 5-Phenyl-1,3-oxazinane-2,4-dione + H+ + NADH  (cytosol)
   Genes: A171_RS18505 or WP_001362455.1 or A171_RS03685 or A171_RS07325 or WP_001058802.1 or WP_071589448.1 or A171_RS19405 or A171_RS01165 or A171_RS26655

24. 3-Isopropylbut-3-enoyl-CoA thioesterase
   3-Isopropylbut-3-enoyl-CoA + H2O ⇌ 3-Isopropylbut-3-enoic acid + CoA + 2 H+  (cytosol)
   Genes: A171_RS01020 or WP_000419037.1 or WP_000425470.1 or A171_RS14940

25. 2-Ketocyclohexane-1-carboxyl-CoA Hydrolase
   2-Oxocyclohexane-1-carbonyl-CoA + H2O ⇌ 2 H+ + Pimeloyl-CoA  (cytosol)
   Genes: A171_RS14940 or A171_RS01020 or WP_000419037.1 or WP_000425470.1

26. ATP:5-methyldeoxycytidine-5-phosphate phosphotransferase
   ATP + Deoxy-5-methylcytidylate ⇌ 5-Methyldeoxycytidine diphosphate + ADP  (cytosol)
   Genes: WP_000224573.1

27. 3-Methylsalicylaldehyde: NAD+ Oxidoreductase
   H2O + 2-Hydroxy-3-methylbenzaldehyde + NAD+ ⇌ 3-Methylsalicylate + 2 H+ + NADH  (cytosol)
   Genes: WP_001289165.1 or WP_000799946.1 or A171_RS08200

28. 1-Naphthaldehyde: NAD+ Oxidoreductase
   1-Naphthaldehyde + H2O + NAD+ ⇌ alpha-Naphthoic acid + 2 H+ + NADH  (cytosol)
   Genes: WP_001289165.1 or WP_000799946.1 or A171_RS08200

29. 2-Naphthaldehyde: NAD+ Oxidoreductase
   2-Naphthaldehyde + H2O + NAD+ ⇌ beta-Naphthoic acid + 2 H+ + NADH  (cytosol)
   Genes: A171_RS08200 or WP_000799946.1 or WP_001289165.1

30. Penicillin hydrolase
   H2O + Penicillin ⇌ H+ + Penicilloic acid  (cytosol)
   Genes: A171_RS04230 or A171_RS06935

31. Penicillin G Hydrolase
   H2O + Penicillin G → Benzylpenicilloic acid + H+  (cytosol)
   Genes: A171_RS04230 or A171_RS06935

32. 2-phenyl-1,3-propanediol monocarbamate:NAD+ oxidoreductase
   2-Phenyl-1,3-propanediol monocarbamate + NAD+ ⇌ 3-Carbamoyl-2-phenylpropionaldehyde + H+ + NADH  (cytosol)
   Genes: A171_RS01165 or A171_RS26655 or A171_RS18505 or WP_001362455.1 or WP_071589448.1 or A171_RS19405 or A171_RS03685 or A171_RS07325 or WP_001058802.1

33. trans-3-Chloro-2-propene-1-ol:NAD+ oxidoreductase
   NAD+ + trans-3-Chloro-2-propene-1-ol ⇌ H+ + NADH + trans-3-Chloroallyl aldehyde  (cytosol)
   Genes: A171_RS18505 or WP_001362455.1 or WP_071589448.1 or A171_RS19405 or WP_001058802.1 or A171_RS07325 or A171_RS03685 or A171_RS01165 or A171_RS26655

34. 6-thioinosine 5-monophosphate:NAD+ oxidoreductase
   6-Thioinosine 5-monophosphate + H2O + NAD+ ⇌ 6-Thioxanthine 5-monophosphate + H+ + NADH  (cytosol)
   Genes: WP_001296289.1

35. ATP:viomycin O-phosphotransferase
   ATP + Viomycin ⇌ ADP + H+ + O-Phosphoviomycin  (cytosol)
   Genes: WP_000002913.1 or A171_RS04785

Subsystem: Xenobiotics metabolism